Propanoate metabolism in Gardnerella vaginalis
Subsystem of 2702.166 (emmamglass/bacterialvaginosis_interactions), a genome-scale metabolic model of Gardnerella vaginalis. It holds 5 reactions and 6 genes.
The model file names no subsystems; reactions are grouped by the subsystem or pathway that their identifiers have in BiGG, VMH, KEGG or MetaCyc, so a group may be only a fragment of its pathway.
Gene identifiers with a prefix, such as gva:HMPREF0424_0663, appear to be sequence matches in KEGG and can belong to other species.

- 2-Hydroxybutyrate + NAD ⇌ 2-Oxobutyrate + NADH + H+ in the cytosol. 2-Hydroxybutyrate:NAD+ oxidoreductase (EC 1.1.1.27), encoded by gva:HMPREF0424_0663 or gvg:HMPREF0421_20527.
- CoA + 2-Oxobutyrate ⇌ Formate + Propionyl-CoA in the cytosol. 2-Oxobutanoate formate lyase (EC 2.3.1.-, 2.3.1.54), encoded by gvg:HMPREF0421_20633.
- Phosphate + Propionyl-CoA ⇌ CoA + Propionyl phosphate in the cytosol. PTAALT-RXN (EC 2.3.1.-, 2.3.1.222, 2.3.1.8), encoded by gvh:HMPREF9231_0975.
- Propionate + ATP ⇌ Propionyl phosphate + ADP in the cytosol. ATP:propanoate phosphotransferase (EC 2.7.2.1, 2.7.2.15), encoded by gvh:HMPREF9231_0976.
- 1,2-Propanediol + NAD ⇌ L-Lactaldehyde + NADH + H+ in the cytosol. Propane-1,2-diol:NAD+ oxidoreductase (EC 1.1.1.77), encoded by gvh:HMPREF9231_0868.

Genes: gva:HMPREF0424_0663, gvg:HMPREF0421_20527, gvh:HMPREF9231_0868, gvh:HMPREF9231_0976, gvg:HMPREF0421_20633, gvh:HMPREF9231_0975